One subsystem of filtered-Reactions.tbl (DriesClose/Validation-PaRMMoSaHN), a genome-scale metabolic model of an organism or community that the file does not name: 15 reactions and 3 genes.

reaction | equation | compartment | EC | gene rule | PMID
ATP:2'-deoxy-5-hydroxymethylcytidine-5'-diphosphate phosphotransferase | ATP + 2'-Deoxy-5-hydroxymethylcytidine-5'-diphosphate <=> ADP + 2'-Deoxy-5-hydroxymethylcytidine-5'-triphosphate | cytosol | 2.7.4.6 | OCPOBL_24870 | -
ATP:UDP phosphotransferase | ATP + UDP <=> ADP + UTP | cytosol | 2.7.4.6 | OCPOBL_24870 | -
ATP:GDP phosphotransferase | ATP + GDP <=> ADP + GTP | cytosol | 2.7.4.6 | OCPOBL_24870 | -
ATP:nucleoside-diphosphate phosphotransferase | ATP + NDP <=> ADP + NTP | cytosol | 2.7.4.6 | OCPOBL_24870 | -
ATP:CDP phosphotransferase | ATP + CDP <=> ADP + CTP | cytosol | 2.7.4.6 | OCPOBL_24870 | -
ATP:IDP phosphotransferase | ATP + IDP <=> ADP + ITP | cytosol | 2.7.4.6 | OCPOBL_24870 | -
ATP:dADP phosphotransferase | ATP + dADP <=> ADP + dATP | cytosol | 2.7.4.6 | OCPOBL_24870 | -
Xanthosine-5'-phosphate:ammonia ligase (AMP-forming) | NH3 + ATP + XMP => 3 H+ + AMP + PPi + GMP | cytosol | 6.3.5.2, 6.3.4.1 | OCPOBL_16355 or OCPOBL_16455 | -
Xanthosine-5'-phosphate:L-glutamine amido-ligase (AMP-forming) | H2O + ATP + L-Glutamine + XMP => 3 H+ + L-Glutamate + AMP + PPi + GMP | cytosol | 6.3.5.2, 6.3.4.1 | OCPOBL_16355 or OCPOBL_16455 | -
ATP:dGDP phosphotransferase | ATP + dGDP <=> ADP + dGTP | cytosol | 2.7.4.6 | OCPOBL_24870 | -
ATP:dTDP phosphotransferase | ATP + dTDP <=> ADP + TTP | cytosol | 2.7.4.6 | OCPOBL_24870 | -
ATP:dCDP phosphotransferase | ATP + dCDP <=> ADP + dCTP | cytosol | 2.7.4.6 | OCPOBL_24870 | -
ATP:dUDP phosphotransferase | ATP + dUDP <=> ADP + dUTP | cytosol | 2.7.4.6 | OCPOBL_24870 | -
ATP:dIDP phosphotransferase | ATP + dIDP <=> ADP + dITP | cytosol | 2.7.4.6 | OCPOBL_24870 | -
6-thioxanthine 5'-monophosphate:L-glutamine amido-ligase (AMP-forming) | H2O + ATP + L-Glutamine + 6-Thioxanthine 5'-monophosphate => 3 H+ + L-Glutamate + AMP + PPi + 6-Thioguanosine monophosphate | cytosol | 6.3.5.2, 6.3.4.1 | OCPOBL_16355 or OCPOBL_16455 | -

Subsystem: guanosine ribonucleotides de novo biosynthesis